658086.0 (lanl/friendlyNets): Nicotinate and nicotinamide metabolism
Organism: Lachnospiraceae bacterium 3_1_57FAA_CT1
13 reactions and 13 genes.
The model file names no subsystems; reactions are grouped by the subsystem or pathway that their identifiers have in BiGG, VMH, KEGG or MetaCyc, so a group may be only a fragment of its pathway.

- H2O + NAD => AMP + 2 H+ + Nicotinamide ribonucleotide in the cytosol. NAD+ phosphohydrolase (EC 3.6.1.22, 3.6.1.9), encoded by EGN37884.1.
- H2O + Nicotinamide ribonucleotide => N-Ribosylnicotinamide + Phosphate in the cytosol. Nicotinamide ribonucleotide phosphohydrolase (EC 3.1.3.5), encoded by EGN48108.1 or EGN43236.1 or EPC05203.1 or EGN32282.1.
- Phosphate + N-Ribosylnicotinamide <=> H+ + Nicotinamide + Ribose 1-phosphate in the cytosol. N-Ribosylnicotinamide:orthophosphate ribosyltransferase (EC 2.4.2.1), encoded by EGN40798.1.
- Nicotinamide + H2O => Niacin + NH3 in the cytosol. Nicotinamide amidohydrolase (EC 3.5.1.19, 3.5.1.4), encoded by EGN41375.1.
- H2O + ATP + PRPP + Niacin => ADP + Phosphate + PPi + H+ + Nicotinate ribonucleotide in the cytosol. nicotinic acid mononucleotide pyrophosphorylase (EC 2.4.2.11, 6.3.4.21), encoded by EGN41353.1.
- Nicotinate ribonucleotide + H2O => Nicotinate D-ribonucleoside + Phosphate in the cytosol. Nicotinate D-ribonucleotide phosphohydrolase (EC 3.1.3.5), encoded by EGN48108.1 or EGN43236.1 or EPC05203.1 or EGN32282.1 or EGN41759.1.
- Phosphate + Nicotinate D-ribonucleoside <=> H+ + Niacin + Ribose 1-phosphate in the cytosol. Nicotinate D-ribonucleoside:orthophosphate ribosyltransferase (EC 2.4.2.1), encoded by EGN40798.1.
- PPi + Nicotinate ribonucleotide <=> PRPP + Niacin in the cytosol. Nicotinate D-ribonucleotide:diphosphate phosphoribosyltransferase (EC 2.4.2.11), encoded by EGN41353.1.
- H2O + Nicotinamide ribonucleotide <=> NH3 + Nicotinate ribonucleotide in the cytosol. Nicotinamide-D-ribonucleotide amidohydrolase (EC 3.5.1.42), encoded by EGN40269.1.
- ATP + Nicotinate ribonucleotide <=> Deamido-NAD + PPi in the cytosol. ATP:nicotinamide-nucleotide adenylyltransferase (EC 2.7.7.1, 2.7.7.18), encoded by EGN40435.1.
- ATP + NH3 + Deamido-NAD => NAD + PPi + AMP + 2 H+ in the cytosol. deamido-NAD+:ammonia ligase (AMP-forming) (EC 6.3.1.5, 6.3.5.1), encoded by EGN35030.1.
- ATP + Nicotinamide ribonucleotide => NAD + PPi in the cytosol. ATP:nicotinamide-nucleotide adenylyltransferase (EC 2.7.7.1, 2.7.7.18), encoded by EGN40435.1.
- ATP + NAD => NADP + ADP + H+ in the cytosol. ATP:NAD+ 2'-phosphotransferase (EC 2.7.1.23), encoded by EGN40288.1.

Genes: EGN48108.1, EGN43236.1, EPC05203.1, EGN32282.1, EGN41759.1, EGN40269.1, EGN41375.1, EGN40435.1, EGN40798.1, EGN41353.1, EGN37884.1, EGN40288.1, EGN35030.1